One subsystem of Path2Models BMID000000140587, a genome-scale metabolic model of Staphylococcus haemolyticus (strain JCSC1435): 2 reactions and 2 genes.
The model assigns no subsystems; reactions are grouped by the KEGG pathway of their KEGG reaction, so a group may be only a fragment of its pathway. Arrows are two-way because the pipeline did not curate directions.

1. farnesyl-diphosphate:farnesyl-diphosphate farnesyltransferase, EC 2.5.1.-, 2.5.1.103, 2.5.1.21, 2.5.1.96
   2 Farnesyl diphosphate <-> diphosphate(3-) + presqualene diphosphate  (intracellular)
   Genes: SH0490 or MetaCyc_GJX7_493_MONOMER

2. presqualene-diphosphate diphosphate-lyase (reducing, squalene-forming), EC 1.3.1.-, 1.3.1.96, 2.5.1.21
   H(+) + presqualene diphosphate + NADPH <-> diphosphate(3-) + squalene + NADP(+)  (intracellular)
   Genes: MetaCyc_GJX7_493_MONOMER

Genes: SH0490, MetaCyc_GJX7_493_MONOMER

Subsystem: Steroid biosynthesis